One subsystem of Model Exported from COBRA Toolbox (emilpaulitz/PCM), a genome-scale metabolic model of an organism or community that the file does not name: 3 reactions and 1 gene.

reaction | equation | compartment | EC | gene rule | PMID
Phosphoglucomutase | beta-D-glucose 6-phosphate <=> Glucose 1-phosphate | chloroplast | 5.4.2.2 | ATSah_0_5G50160 | -
alpha-D-glucose 1,6-phosphomutase | 2 H+, proton + Glucose 1-phosphate <=> D-Glucose 6-phosphate | chloroplast | 5.4.2.2 | ATSah_0_5G50160 | -
D-glucono-1,5-lactone lactonohydrolase | H2O, water + D-Glucono-1,5-lactone => D-Gluconic acid | chloroplast | 3.1.1.17 | - | -

Subsystem: MetaCyc:glucose and glucose-1-phosphate degradation